One subsystem of GCA_014931415.1 (dienerlab/2026_strain_course), a genome-scale metabolic model of an organism or community that the file does not name: 7 reactions and 4 genes.

- H2O + Cystathionine -> NH3 + 2-Oxobutyrate + L-Cysteine in the cytosol. L-cystathionine cysteine-lyase (deaminating; 2-oxobutanoate-forming) (EC 4.4.1.1, 4.4.1.28), encoded by CP063121_1_1084 or CP063121_1_125 or CP063121_1_1763 or CP063121_1_501.
- H2O + L-Cysteine -> H+ + Pyruvate + NH3 + H2S in the cytosol. L-Cysteine hydrogen-sulfide-lyase (deaminating; pyruvate-forming) (EC 4.4.1.13), encoded by CP063121_1_1084 or CP063121_1_125 or CP063121_1_1763 or CP063121_1_501. KEGG R00782; MetaNetX MNXR96994.
- H2O + L-Cystine <-> Pyruvate + NH3 + Thiocysteine in the cytosol. L-Cystine L-Cysteine-lyase (deaminating) (EC 4.4.1.13), encoded by CP063121_1_1084 or CP063121_1_125 or CP063121_1_1763 or CP063121_1_501. KEGG R02408; MetaNetX MNXR96943.
- H2O + Selenomethionine <-> NH3 + 2-Oxobutyrate + Methaneselenol in the cytosol. Selenomethionine methanethiol-lyase (deaminating) (EC 4.4.1.1, 4.4.1.28), encoded by CP063121_1_1084 or CP063121_1_125 or CP063121_1_1763 or CP063121_1_501. KEGG R04770; MetaNetX MNXR109104.
- H2O + Selenocystathionine <-> NH3 + 2-Oxobutyrate + Selenocysteine in the cytosol. Selenocystathionine Lysteine-lyase (deaminating) (EC 4.4.1.1, 4.4.1.28), encoded by CP063121_1_1084 or CP063121_1_125 or CP063121_1_1763 or CP063121_1_501. KEGG R04930; MetaNetX MNXR104315.
- H2O + 2-Aminobut-2-enoate -> NH3 + 2-Oxobutyrate in the cytosol. 2-Aminobut-2-enoate aminohydrolase (spontaneous) (EC 4.4.1.1, 4.4.1.28), encoded by CP063121_1_1084 or CP063121_1_125 or CP063121_1_1763 or CP063121_1_501. KEGG R08637; MetaNetX MNXR112157.
- H2O + 2-iminiopropanoate -> Pyruvate + NH3 in the cytosol. 2-iminopropanoate deaminase (EC 3.5.99.10), no gene assigned.

Genes: CP063121_1_1084, CP063121_1_125, CP063121_1_1763, CP063121_1_501

Subsystem: L-cysteine degradation II